Path2Models BMID000000142286: Monoterpenoid biosynthesis
Organism: Chlamydia trachomatis serovar E (strain E/150)
2 reactions.
The model assigns no subsystems; reactions are grouped by the KEGG pathway of their KEGG reaction, so a group may be only a fragment of its pathway. Arrows are two-way because the pipeline did not curate directions.

1. geranyl-diphosphate diphosphate-lyase [(3S)-linalool-forming], EC 4.2.3.-, 4.2.3.25
   Geranyl diphosphate + H2O ⇌ diphosphate(3-) + (S)-linalool  (intracellular)
   KEGG R07631

2. geranyl-diphosphate diphosphate-lyase [(3R)-linalool-forming], EC 4.2.3.26
   Geranyl diphosphate + H2O ⇌ diphosphate(3-) + (R)-linalool  (intracellular)
   KEGG R07632